645463.57.PATRIC.KEGGprot.bhi (csbl/cdifficile_diet_interactions): Phenylalanine, tyrosine and tryptophan biosynthesis
Organism: an organism or community that the file does not name
18 reactions and 24 genes.
The model file names no subsystems; reactions are grouped by the subsystem or pathway that their identifiers have in BiGG, VMH, KEGG or MetaCyc, so a group may be only a fragment of its pathway.
Identifiers like alq:C7Y71_000395 are KEGG genes, often of other species, which seem to stand in for this genome's matching genes.

reaction | equation | compartment | EC | gene rule | PMID
L-Arogenate hydro-lyase (decarboxylating) | Pretyrosine + H+ → H2O + CO2 + L-Phenylalanine | cytosol | 4.2.1.51, 4.2.1.91 | alq:C7Y71_000395 or spt:SPA1000 or dho:Dia5BBH33_14200 or cdc:CD196_1756 or fva:FV113G1_16900 or lne:FZC33_18180 | -
Dahpsyn-Rxn.N | H2O + Phosphoenolpyruvate + D-Erythrose4-phosphate → DAHP + Phosphate | cytosol | 2.5.1.54, 4.1.2.15 | cdc:CD196_1325 or cdc:CD196_1752 | -
3-Dehydroquinate-Synthase-Rxn.D | DAHP → 5-Dehydroquinate + Phosphate | cytosol | 4.2.3.4 | cdf:CD630_18330 | -
3-DEHYDROQUINATE-DEHYDRATASE-RXN | 5-Dehydroquinate ⇌ H2O + 3-Dehydroshikimate | cytosol | 4.2.1.10 | cdc:CD196_2081 | -
Shikimate 5-Dehydrogenase | NADP + Shikimate ⇌ 3-Dehydroshikimate + NADPH + H+ | cytosol | 1.1.1.25, 1.1.1.282 | fpla:A4U99_01790 or ptp:RCA23_c30470 or cdc:CD196_1757 or cdc:CD196_2549 | -
shikimate:NAD+ 3-oxidoreductase | NAD + Shikimate ⇌ NADH + H+ + 3-Dehydroshikimate | cytosol | 1.1.1.-, 1.1.1.282 | cdc:CD196_2549 | -
L-quinate:NADP+ 3-oxidoreductase | Quinate + NADP ⇌ NADPH + H+ + 5-Dehydroquinate | cytosol | 1.1.1.282 | cdc:CD196_2549 | -
L-Quinate:Nad+ 3-Oxidoreductase | Quinate + NAD ⇌ 5-Dehydroquinate + NADH + H+ | cytosol | 1.1.1.24, 1.1.1.282 | cdc:CD196_2549 | -
ATP:shikimate 3-phosphotransferase | Shikimate + ATP ⇌ 3-phosphoshikimate + ADP + H+ | cytosol | 2.7.1.71 | cdf:CD630_18380 | -
3-Phosphoshikimate 1-Carboxyvinyltransferase | Phosphoenolpyruvate + 3-phosphoshikimate → Phosphate + 5-O--1-Carboxyvinyl-3-phosphoshikimate | cytosol | 2.5.1.19 | cdc:CD196_1754 | -
Chorismate Synthase | 5-O--1-Carboxyvinyl-3-phosphoshikimate → Chorismate + Phosphate | cytosol | 4.2.3.5 | cdc:CD196_1755 | -
ANS | L-Glutamine + Chorismate → Anthranilate + Pyruvate + L-Glutamate + H+ | cytosol | 4.1.3.27 | sen:SACE_5354 or bba:Bd0234 | -
ANPRT | Anthranilate + PRPP → N-5-phosphoribosyl-anthranilate + PPi + H+ | cytosol | 2.4.2.18 | daa:AKL17_1428 | -
Chorismate Pyruvate-Lyase (Amino-Accepting; Anthranilate-Forming) | NH3 + Chorismate → H2O + Pyruvate + H+ + Anthranilate | cytosol | 4.1.3.27 | sen:SACE_5354 or bba:Bd0234 | -
Chorismate Mutase | Chorismate → Prephenate | cytosol | 5.4.99.5 | jar:G7057_06415 or cdc:CD196_1756 | -
Prephenate Dehydratase | Prephenate + H+ → H2O + CO2 + Phenylpyruvate | cytosol | 4.2.1.51, 4.2.1.91 | alq:C7Y71_000395 or spt:SPA1000 or dho:Dia5BBH33_14200 or cdc:CD196_1756 or fva:FV113G1_16900 or lne:FZC33_18180 | -
L-arogenate:2-oxoglutarate aminotransferase | Oxaloacetate + Pretyrosine ⇌ L-Aspartate + Prephenate | cytosol | 2.6.1.57, 2.6.1.78 | cdc:CD196_2223 or mdv:C5Q96_00430 | -
Prephenate Dehydrogenase | NAD + Prephenate → NADH + CO2 + p-hydroxyphenylpyruvate | cytosol | 1.3.1.12 | cdf:CD630_18390 | -